D-arabinose degradation II in an organism or community that the file does not name
Subsystem of filtered-Reactions.tbl (DriesClose/Validation-PaRMMoSaHN), a genome-scale metabolic model of an organism or community that the file does not name. It holds 3 reactions and 1 gene.

1. D-arabinose aldose-ketose-isomerase (rxn01152_c0), EC 5.3.1.3
   D-Arabinose <-> D-Ribulose  (cytosol)
   Genes: KMAKEL_02390

2. L-fucose aldose-ketose-isomerase (rxn02263_c0), EC 5.3.1.25
   L-Fucose <-> L-Fuculose  (cytosol)
   Genes: KMAKEL_02390

3. D-arabinose aldose-ketose-isomerase (rxn15227_c0), EC 5.3.1.3
   D-Arabinose <-> alpha-D-Ribulose  (cytosol)
   Genes: KMAKEL_02390